AGORA2 Acinetobacter baumannii AC12: Aminosugar metabolism
Organism: Acinetobacter baumannii AC12
7 reactions and 7 genes.

- D-Fructose 6-phosphate + L-glutamine => D-Glucosamine 6-phosphate + L-glutamate in the cytosol. Glutamine-Fructose-6-Phosphate Transaminase (EC 2.6.1.16), encoded by 1198108.3.1313.peg.
- N-Acetyl-D-glucosamine 1-phosphate + H+ + UTP => Diphosphate + UDP-N-acetyl-alpha-D-glucosamine(2-) in the cytosol. UDP-N-Acetylglucosamine Diphosphorylase (EC 2.7.7.23), encoded by 1198108.3.1312_5_4.peg.
- UDP-N-acetyl-alpha-D-glucosamine(2-) <=> UDP-N-acetyl-D-mannosamine in the cytosol. UDP-N-acetylglucosamine 2-epimerase (EC 5.1.3.14), encoded by Acinetobacter_baumannii_AC12__.RAST.CDS.531.
- H2O + UDP-N-acetyl-alpha-D-glucosamine(2-) <=> N-acetyl-D-mannosamine + H+ + UDP in the cytosol. UDP-N-acetyl-D-glucosamine 2-epimerase (Hydrolysis) (EC 3.2.1.183, 5.1.3.14, 5.1.3.7), encoded by Acinetobacter_baumannii_AC12__.RAST.CDS.531.
- UDP-N-acetyl-alpha-D-glucosamine(2-) <=> UDP-N-acetyl-D-galactosamine(2-) in the cytosol. UDP-N-Acetylglucosamine 4-Epimerase (EC 5.1.3.7), encoded by Acinetobacter_baumannii_AC12__.RAST.CDS.633 or Acinetobacter_baumannii_AC12__.RAST.CDS.3422.
- (R)-3-Hydroxytetradecanoyl-[acyl-carrier protein] + UDP-N-acetyl-alpha-D-glucosamine(2-) <=> acyl carrier protein + UDP-3-O-(3-hydroxytetradecanoyl)-N-acetylglucosamine in the cytosol. UDP-N-acetylglucosamine acyltransferase (EC 2.3.1.129), encoded by Acinetobacter_baumannii_AC12__.RAST.CDS.889.
- Phosphoenolpyruvate + UDP-N-acetyl-alpha-D-glucosamine(2-) <=> phosphate + UDP-N-acetyl-3-O-(1-carboxyvinyl)-D-glucosamine in the cytosol. UDP-N-acetylglucosamine 1-carboxyvinyltransferase (EC 2.5.1.7), encoded by Acinetobacter_baumannii_AC12__.RAST.CDS.3461.

Genes: 1198108.3.1313.peg, Acinetobacter_baumannii_AC12__.RAST.CDS.531, Acinetobacter_baumannii_AC12__.RAST.CDS.633, Acinetobacter_baumannii_AC12__.RAST.CDS.3422, Acinetobacter_baumannii_AC12__.RAST.CDS.889, Acinetobacter_baumannii_AC12__.RAST.CDS.3461, 1198108.3.1312_5_4.peg